One subsystem of reduced_model_ZeLa_P4_Bio144 (LewisLabUCSD/iCHO3K), a genome-scale metabolic model of an organism or community that the file does not name: 14 reactions and 32 genes.

- h2o + nicotinamide adenine dinucleotide + glyoxylate → 2 proton + nicotinamide adenine dinucleotide - reduced + oxalate in the cytosol. glyoxylate oxidase, encoded by Ldha or Ldhb or Uevld or LOC100751672.
- proton + nicotinamide adenine dinucleotide phosphate - reduced + glyoxylate → nicotinamide adenine dinucleotide phosphate + glycolate c2h3o3 in the cytosol. Glycolate dehydrogenase (NADP) (EC 1.1.1.79), encoded by Grhpr.
- o2 + glycolate c2h3o3 → glyoxylate + hydrogen peroxide in the peroxisome. Glycolate oxidase, peroxisome (EC 1.1.3.15), encoded by Hao1 or Hao2.
- glyoxylate + h2o + o2 → hydrogen peroxide + proton + oxalate in the peroxisome. glyoxylate oxidase, peroxisomal (EC 1.2.3.5), encoded by Hao1 or Hao2.
- proton + hydroxypyruvate → co2 + glycolaldehyde in the cytosol. hydroxypyruvate decarboxylase (EC 4.1.1.40), no gene assigned.
- d-xylulose 1-phosphate ⇌ dihydroxyacetone phosphate + glycolaldehyde in the cytosol. D-Fructose 1-phosphate D-glyceraldehyde-3-phosphate-lyase (EC 4.1.2.19), encoded by Aldoa or Aldoc or Aldob or LOC100753853.
- h2o + nicotinamide adenine dinucleotide + glycolaldehyde → 2 proton + nicotinamide adenine dinucleotide - reduced + glycolate c2h3o3 in the cytosol. Glycolaldehyde dehydrogenase (EC 1.2.1.21), encoded by Aldh1a3 or LOC100755596 or LOC100761706 or LOC100768654 or LOC100757658 or LOC100757371 or LOC100768367 or Aldh7a1 or Aldh9a1 or Aldh3b2 or Aldh1a2 or LOC100756470 or Aldh8a1.
- proton + hydroxypyruvate → co2 + glycolaldehyde in the mitochondrion. hydroxypyruvate decarboxylase, mitochondria (EC 4.1.1.40), no gene assigned.
- h2o + nicotinamide adenine dinucleotide + glycolaldehyde → 2 proton + nicotinamide adenine dinucleotide - reduced + glycolate c2h3o3 in the mitochondrion. Glycolaldehyde dehydrogenase, mitochondrial (EC 1.2.1.21), encoded by Aldh7a1 or Aldh1b1 or Aldh2 or Aldh4a1 or Aldh5a1 or Aldh6a1.
- proton + nicotinamide adenine dinucleotide - reduced + hydroxypyruvate → nicotinamide adenine dinucleotide + (s)-glycerate in the cytosol. hydroxypyruvate reductase (NADH), encoded by Grhpr or Ldhb or Ldha or LOC100770821.
- proton + nicotinamide adenine dinucleotide - reduced + hydroxypyruvate → nicotinamide adenine dinucleotide + d-glycerate in the cytosol. hydroxypyruvate reductase (NADH) (EC 1.1.1.26, 1.1.1.29, 1.1.1.81), encoded by Grhpr or Ldhb or Ldha or LOC100770821.
- atp c10h12n5o13p3 + d-glycerate → proton + adp c10h12n5o10p2 + d-glycerate 2-phosphate in the cytosol. glycerate kinase (EC 2.7.1.165, 2.7.1.31), encoded by Glyctk.
- proton + nicotinamide adenine dinucleotide phosphate - reduced + hydroxypyruvate → nicotinamide adenine dinucleotide phosphate + d-glycerate in the cytosol. Hydroxypyruvate reductase (NADPH) (EC 1.1.1, 1.1.1.79, 1.1.1.81), encoded by Grhpr.
- atp c10h12n5o13p3 + d-xylulose → proton + adp c10h12n5o10p2 + d-xylulose 1-phosphate in the cytosol. ketohexokinase (D-xylulose), encoded by Khk.

Genes: Aldoa, Aldoc, Aldob, LOC100753853, Aldh1a3, LOC100755596, LOC100761706, LOC100768654, LOC100757658, LOC100757371, LOC100768367, Aldh7a1, Aldh9a1, Aldh3b2, Aldh1a2, LOC100756470, Aldh8a1, Aldh1b1, Aldh2, Aldh4a1, Aldh5a1, Aldh6a1, Ldha, Ldhb, Uevld, LOC100751672, Hao1, Hao2, Glyctk, Grhpr, LOC100770821, Khk

Subsystem: GLYOXYLATE AND DICARBOXYLATE METABOLISM